Path2Models BMID000000140972: Aflatoxin biosynthesis
Organism: Cupriavidus necator (strain ATCC 43291 / DSM 13513 / N-1)
1 reaction and 6 genes.
The model assigns no subsystems; reactions are grouped by the KEGG pathway of their KEGG reaction, so a group may be only a fragment of its pathway. Arrows are two-way because the pipeline did not curate directions.

- H(+) + malonyl-CoA(5-) + ADP + phosphate <=> acetyl-CoA(4-) + ATP + bicarbonate in the intracellular. Acetyl-CoA:carbon-dioxide ligase (ADP-forming) (EC 6.4.1.2), encoded by CNE_RS05975 or accD or accB or accC or CNE_RS37200 or CNE_RS26365.

Genes: CNE_RS05975, accD, accB, accC, CNE_RS37200, CNE_RS26365